KBase model GCF_000008025.1: Exchange and demand reactions
Organism: Wolbachia endosymbiont of Drosophila melanogaster
23 reactions.

Boundary reactions, extracellular space, leaves the system: CO2; L-Alanine; Glycerol-3-phosphate; BIOT; L-Glutamate.
Boundary reactions, extracellular space, both ways: Co2+; Mg; Cl-; Zn2+; Mn2+; fe3; D-Glucose; NH3; Na+; Phosphate; Ca2+; K+; O2; H+; H2O; Sulfate; Cu2+.
Boundary reactions, cytosol, leaves the system: Biomass.